Cardiolipin Biosynthesis CL(18:1(9Z)/18:4(6Z,9Z,12Z,15Z)/16:1(9Z)/22:5(4Z,7Z,10Z,13Z,16Z)) (SMP0653424)

Organism: Rattus norvegicus
Category: Metabolite Pathway / Metabolic

Summary
Cardiolipin (CL) is an important component of the inner mitochondrial membrane where it constitutes about 20% of the total lipid composition. It is essential for the optimal function of numerous enzymes that are involved in mitochondrial energy metabolism (Wikipedia). Cardiolipin biosynthesis occurs mainly in the mitochondria, but there also exists an alternative synthesis route for CDP-diacylglycerol that takes place in the endoplasmic reticulum. This second route may supplement this pathway. All membrane-localized enzymes are coloured dark green in the image. First, dihydroxyacetone phosphate (or glycerone phosphate) from glycolysis is used by the cytosolic enzyme glycerol-3-phosphate dehydrogenase [NAD(+)] to synthesize sn-glycerol 3-phosphate. Second, the mitochondrial outer membrane enzyme glycerol-3-phosphate acyltransferase esterifies an acyl-group to the sn-1 position of sn-glycerol 3-phosphate to form 1-acyl-sn-glycerol 3-phosphate (lysophosphatidic acid or LPA). Third, the enzyme 1-acyl-sn-glycerol-3-phosphate acyltransferase converts LPA into phosphatidic acid (PA or 1,2-diacyl-sn-glycerol 3-phosphate) by esterifying an acyl-group to the sn-2 position of the glycerol backbone. PA is then transferred to the inner mitochondrial membrane to continue cardiolipin synthesis. Fourth, magnesium-dependent phosphatidate cytidylyltransferase catalyzes the conversion of PA into CDP-diacylglycerol. Fifth, CDP-diacylglycerol--glycerol-3-phosphate 3-phosphatidyltransferase synthesizes phosphatidylglycerophosphate (PGP). Sixth, phosphatidylglycerophosphatase and protein-tyrosine phosphatase dephosphorylates PGP to form phosphatidylglycerol (PG). Last, cardiolipin synthase catalyzes the synthesis of cardiolipin by transferring a phosphatidyl group from a second CDP-diacylglycerol to PG. It requires a divalent metal cation cofactor.

References
PMID 15057822, PMID 22673903, PMID 15489334, PMID 15632090